One subsystem of KBase model GCF_000175095.2, a genome-scale metabolic model of Nitrosomonas sp. AL212: 8 reactions and 7 genes.
The model file names no subsystems; reactions are grouped by the subsystem or pathway that their identifiers have in BiGG, VMH, KEGG or MetaCyc, so a group may be only a fragment of its pathway.

1. rxn03012, EC 3.5.99.-
   L-2-Amino-6-oxopimelate -> H2O + H+ + tetrahydrodipicolinate  (cytosol)
   KEGG R04336

2. Succinyl-CoA:2,3,4,5-tetrahydropyridine-2,6-dicarboxylate N-succinyltransferase, EC 2.3.1.117
   CoA + N-Succinyl-L-2-amino-6-oxopimelate -> H2O + Succinyl-CoA + tetrahydrodipicolinate  (cytosol)
   Genes: NAL212_RS09125
   KEGG R04365

3. N-Succinyl-LL-2,6-diaminoheptanedioate amidohydrolase, EC 3.5.1.18
   H2O + N-Succinyl-L-2,6-diaminopimelate <-> Succinate + LL-2,6-Diaminopimelate  (cytosol)
   Genes: NAL212_RS10535
   KEGG R02734

4. LL-2,6-Diaminoheptanedioate 2-epimerase, EC 5.1.1.7
   LL-2,6-Diaminopimelate <-> meso-2,6-Diaminopimelate  (cytosol)
   Genes: NAL212_RS05870 and NAL212_RS10560
   KEGG R02735

5. UDP-N-acetylmuramoyl-L-alanyl-D-glutamate:(L)-meso-2,6-diaminoheptanedioate gamma-ligase (ADP-forming), EC 6.3.2.13
   ATP + meso-2,6-Diaminopimelate + UDP-N-acetylmuramoyl-L-alanyl-D-glutamate -> ADP + Phosphate + H+ + UDP-N-acetylmuramoyl-L-alanyl-D-gamma-glutamyl-meso-2-6-diaminopimelate  (cytosol)
   Genes: NAL212_RS00355
   KEGG R02788

6. UDP-N-acetylmuramoyl-L-alanyl-D-glutamyl-meso-2,6-diaminoheptanedioate:D-alanyl-D-alanine ligase(ADP-forming), EC 6.3.2.10, 6.3.2.15
   ATP + Ala-Ala + UDP-N-acetylmuramoyl-L-alanyl-D-gamma-glutamyl-meso-2-6-diaminopimelate -> ADP + Phosphate + H+ + UDP-N-acetylmuramoyl-L-alanyl-D-glutamyl-6-carboxy-L-lysyl-D-alanyl- D-alanine  (cytosol)
   KEGG R04617

7. meso-2,6-diaminoheptanedioate carboxy-lyase (L-lysine-forming), EC 4.1.1.20
   H+ + meso-2,6-Diaminopimelate -> CO2 + L-Lysine  (cytosol)
   Genes: NAL212_RS03850 and NAL212_RS10895
   KEGG R00451

8. 2,3,4,5-Tetrahydrodipicolinate:NADP+ oxidoreductase, EC 1.3.1.26
   NADPH + H+ + Dihydrodipicolinate -> NADP + tetrahydrodipicolinate  (cytosol)
   KEGG R04199

Subsystem: Lysine biosynthesis